De Novo Triacylglycerol Biosynthesis TG(21:0/15:0/14:0) (SMP0108375, PW109417)

Organism: Bos taurus
Category: Metabolic

Reactions and transport
1. NADH + Dihydroxyacetone phosphate + Hydrogen Ion => NAD + Glycerol 3-phosphate; catalysed by Glycerol-3-phosphate dehydrogenase [NAD(+)], cytoplasmic (GPD1)
2. Heneicosanoyl-CoA + Glycerol 3-phosphate => Coenzyme A + LPA(21:0/0:0); catalysed by Dihydroxyacetone phosphate acyltransferase (GNPAT)
3. Transport: LPA(21:0/0:0) [Mitochondrial Outer Membrane] => LPA(21:0/0:0) [Endoplasmic Reticulum Membrane]
4. LPA(21:0/0:0) + Pentadecanoyl-CoA => Coenzyme A + PA(21:0/15:0); catalysed by 1-acyl-sn-glycerol-3-phosphate acyltransferase alpha (AGPAT1)
5. Water + PA(21:0/15:0) => DG(21:0/15:0/0:0) + Phosphate; catalysed by Lipin 1 (LPIN1)
6. DG(21:0/15:0/0:0) + Tetradecanoyl-CoA => Coenzyme A + TG(21:0/15:0/14:0); catalysed by Diacylglycerol O-acyltransferase 1 (DGAT1)

Linked pathways
Glycolysis via Dihydroxyacetone phosphate

Proteins
Glycerol-3-phosphate dehydrogenase [NAD(+)], cytoplasmic (GPD1, Q5EA88); Dihydroxyacetone phosphate acyltransferase (GNPAT, A4IF87); Lipin 1 (LPIN1, E1BPE8); Diacylglycerol O-acyltransferase 1 (DGAT1, Q8MK44); 1-acyl-sn-glycerol-3-phosphate acyltransferase alpha (AGPAT1, Q95JH2)

Metabolites
Coenzyme A; DG(21:0/15:0/0:0); Dihydroxyacetone phosphate; Glycerol 3-phosphate; Heneicosanoyl-CoA; Hydrogen Ion; LPA(21:0/0:0); NAD; NADH; PA(21:0/15:0); Pentadecanoyl-CoA; Phosphate; TG(21:0/15:0/14:0); Tetradecanoyl-CoA; Water

Summary
A triglyceride (TG, triacylglycerol, TAG, or triacylglyceride) is an ester derived from glycerol and three fatty acids. Triglycerides are the main constituents of body fat in humans and other animals, as well as vegetable fat. They are also present in the blood to enable the bidirectional transference of adipose fat and blood glucose from the liver, and are a major component of human skin oils (Wikipedia). De novo biosynthesis of triglycerides is also known as the phosphatidic acid pathway, and it is mainly associated with the liver and adipose tissue. All membrane-localized enzymes are coloured dark green in the image. First, dihydroxyacetone phosphate (or glycerone phosphate) from glycolysis is used by the cytosolic enzyme glycerol-3-phosphate dehydrogenase [NAD(+)] to synthesize sn-glycerol 3-phosphate. Second, the mitochondrial outer membrane enzyme glycerol-3-phosphate acyltransferase esterifies an acyl-group to the sn-1 position of sn-glycerol 3-phosphate to form 1-acyl-sn-glycerol 3-phosphate (lysophosphatidic acid or LPA). The next three steps are localized to the endoplasmic reticulum membrane. The enzyme 1-acyl-sn-glycerol-3-phosphate acyltransferase converts LPA into phosphatidic acid (1,2-diacyl-sn-glycerol 3-phosphate) by esterifying an acyl-group to the sn-2 position of the glycerol backbone. Next, magnesium-dependent phosphatidate phosphatase catalyzes the conversion of phosphatidic acid into diacylglycerol. Last, the enzyme diacylglycerol O-acyltransferase synthesizes triacylglycerol from diacylglycerol and a fatty acyl-CoA.